One subsystem of Actinoplanes_sp_OR16_lcp (mifne/co-cultivation-metabolic-atlas), a genome-scale metabolic model of Actinoplanes sp. OR16: 16 reactions and 16 genes.
The model file names no subsystems; reactions are grouped by the subsystem or pathway that their identifiers have in BiGG, VMH, KEGG or MetaCyc, so a group may be only a fragment of its pathway.

1. Agmatine deaminase, EC 3.5.3.12
   Agmatine + H2O => N-Carbamoylputrescine + Ammonium  (cytosol)

2. N-carbamoylputrescine amidohydrolase
   N-Carbamoylputrescine + 2 H2O + H+ => Bicarbonate + Ammonium + Putrescine  (cytosol)
   Genes: ACTI_80240

3. Urea carboxylase, EC 6.3.4.6
   ATP + Bicarbonate + Urea <=> ADP + Allophanate + H+ + Phosphate  (cytosol)
   Genes: ACTI_13100

4. Allophanate hydrolase, EC 3.5.1.54
   Allophanate + H2O + 3 H+ => 2 CO2 + 2 Ammonium  (cytosol)
   Genes: ACTI_13100 or ACTI_22100

5. Allantoinase, EC 3.5.2.5
   Allantoin + H2O => Allantoate + H+  (cytosol)
   Genes: ACTI_03930 or ACTI_81980

6. Glycine cleavage system, cytosol, EC 1.4.4.2, 1.8.1.4, 2.1.2.10
   CO2 + 5,10-Methylenetetrahydrofolate + Nicotinamide adenine dinucleotide - reduced + Ammonium => Glycine + Nicotinamide adenine dinucleotide + 5,6,7,8-Tetrahydrofolate  (cytosol)
   Genes: ACTI_70550

7. Carboxylic acid dissociation
   CO2 + H2O <=> Carbonic acid  (cytosol)
   Genes: ACTI_06430 or ACTI_44720

8. Nitric oxide dioxygenase, EC 1.14.12.17
   Nicotinamide adenine dinucleotide - reduced + 2 Nitric oxide + 2 O2 => H+ + Nicotinamide adenine dinucleotide + 2 Nitrate  (cytosol)
   Genes: ACTI_04980 or ACTI_20050

9. Ferredoxin-nitrate reductase, EC 1.7.7.2
   2 Reduced ferredoxin + 2 H+ + Nitrate => 2 Oxidized ferredoxin + H2O + Nitrite  (cytosol)
   Genes: ACTI_52060

10. Nitrite Reductase (NADPH), EC 1.7.1.4
   5 H+ + 3 Nicotinamide adenine dinucleotide phosphate - reduced + Nitrite => 2 H2O + 3 Nicotinamide adenine dinucleotide phosphate + Ammonium  (cytosol)
   Genes: ACTI_22900 and ACTI_57050

11. Nitrite reductase (NADH)
   4 H+ + 3 Nicotinamide adenine dinucleotide - reduced + Nitrite => H2O + 3 Nicotinamide adenine dinucleotide + Ammonium hydroxide  (cytosol)
   Genes: ACTI_22900 and ACTI_57050

12. Nitrite reductase (NADPH), EC 1.7.1.4
   4 H+ + 3 Nicotinamide adenine dinucleotide phosphate - reduced + Nitrite => H2O + 3 Nicotinamide adenine dinucleotide phosphate + Ammonium hydroxide  (cytosol)
   Genes: ACTI_22900 and ACTI_57050

13. Nitrate reductase (NADH), EC 1.7.1.1, 1.7.1.2
   H+ + Nicotinamide adenine dinucleotide - reduced + Nitrate => H2O + Nicotinamide adenine dinucleotide + Nitrite  (cytosol)
   Genes: ACTI_40930 or ACTI_43060

14. Nitric oxide dioxygenase, EC 1.14.12.17
   Nicotinamide adenine dinucleotide phosphate - reduced + 2 Nitric oxide + 2 O2 => H+ + Nicotinamide adenine dinucleotide phosphate + 2 Nitrate  (cytosol)
   Genes: ACTI_04980 or ACTI_20050

15. Phenethylamine oxidase, EC 1.4.3.21, 1.4.3.22, 1.4.3.4, 1.4.3.6
   H2O + O2 + Phenethylamine => Hydrogen peroxide + Ammonium + Phenylacetaldehyde  (periplasm)
   Genes: ACTI_66680

16. Ureidoglycolate hydrolase, EC 3.5.1.116, 3.5.3.19
   H2O + 2 H+ + (-)-Ureidoglycolate => CO2 + Glyoxylate + 2 Ammonium  (cytosol)

Subsystem: Nitrogen metabolism